Organism: Saccharomyces cerevisiae S288C
Source: YMDB

## Reactions of these enzymes among the pathway's metabolites
1. PA(14:0/14:0) + hydron + Cytidine triphosphate => Pyrophosphate + CDP-DG(14:0/14:0); enzyme: Phosphatidate cytidylyltransferase (CDS1), Phosphatidate cytidylyltransferase, mitochondrial (TAM41)
2. CDP-DG(14:0/14:0) + Glycerol 3-phosphate => PGP(14:0/14:0) + hydron + Cytidine monophosphate; enzyme: CDP-diacylglycerol--glycerol-3-phosphate 3-phosphatidyltransferase (PGS1)
3. PGP(14:0/14:0) + water => phosphate + PG(14:0/14:0); enzyme: Phosphatidylglycerophosphatase GEP4, mitochondrial (GEP4)
4. PG(14:0/14:0) + CDP-DG(20:1(11Z)/24:1(9Z)) => Cytidine monophosphate + Hydrogen Ion + CL(14:0/14:0/20:1(11Z)/24:1(9Z)); enzyme: Cardiolipin synthase (CRD1)
5. CL(14:0/14:0/20:1(11Z)/24:1(9Z)) => 1-MLCL(0:0/16:0/16:0/16:0); enzyme: Cld1p (N1P9W4)
6. 2-MLCL(16:0/16:0/16:0/0:0) => CL(14:0/14:0/20:1(11Z)/24:1(9Z)); enzyme: Taz1p (N1NWI7)

## Proteins
Probable 1-acyl-sn-glycerol-3-phosphate acyltransferase (SLC1, YDL052C, P33333); Glycerol-3-phosphate O-acyltransferase 1 (GPT1, YBL011W, P32784); Glycerol-3-phosphate O-acyltransferase 2 (GPT2, YKR067W, P36148); Lysophospholipid acyltransferase (ALE1, YOR175C, Q08548); CDP-diacylglycerol--glycerol-3-phosphate 3-phosphatidyltransferase (PGS1, YCL004W, P25578); Phosphatidate cytidylyltransferase (CDS1, YBR029C, P38221); Cardiolipin synthase (CRD1, YDL142C, Q07560); Lipase 5 (TGL5, YOR081C, Q12043); Lipase 4 (TGL4, YKR089C, P36165); Phosphatidylglycerophosphatase GEP4, mitochondrial (GEP4, YHR100C, P38812); Taz1p (N1NWI7); Cld1p (N1P9W4); Mitochondrial distribution and morphology protein 35 (MDM35, YKL053C-A, O60200); Mitochondrial distribution and morphology protein 10 (MDM10, YAL010C, P18409); Maintenance of mitochondrial morphology protein 1 (MMM1, YLL006W, P41800); Mitochondrial distribution and morphology protein 34 (MDM34, YGL219C, P53083); Phosphatidate cytidylyltransferase, mitochondrial (TAM41, YGR046W, P53230); Protein UPS1, mitochondrial (UPS1, YLR193C, Q05776); Lysophosphatidic acid:oleoyl-CoA acyltransferase 1 (LOA1, YPR139C, Q06508); Mitochondrial distribution and morphology protein 12 (MDM12, YOL009C, Q92328)

## Metabolites
Coenzyme A; Glycerol 3-phosphate; Pyrophosphate; LPA(16:0/0:0); Cytidine triphosphate; Palmityl-CoA; Dihydroxyacetone phosphate; Cytidine monophosphate; NADPH; NADP; hexadec-2-enoyl-CoA; palmitoyl-CoA; hydron; water; phosphate; PA(16:0/16:1(9Z)); CL(14:0/14:0/20:1(11Z)/24:1(9Z)); 1-MLCL(0:0/16:0/16:0/16:0); 2-MLCL(16:0/16:0/16:0/0:0); CDP-DG(14:0/14:0); CDP-DG(20:1(11Z)/24:1(9Z)); PA(14:0/14:0); PG(14:0/14:0); Glycerone phosphate; PGP(14:0/14:0)

Pathway: Cardiolipin Biosynthesis CL(14:0/14:0/20:1(11Z)/24:1(9Z)) (PW008261)